MetaCyc:starch biosynthesis in an organism or community that the file does not name
Subsystem of Model Exported from COBRA Toolbox (emilpaulitz/PCM), a genome-scale metabolic model of an organism or community that the file does not name. It holds 12 reactions and 7 genes.

reaction | equation | compartment | EC | gene rule | PMID
AGPase_h_EXP_1: G1P adenylyltransferase | Adenosine 5-triphosphate + H+, proton + Glucose 1-phosphate + 0.208674 prot_G00322 + 0.227572 prot_G00454 => Diphosphate, Pyrophosphate + ADP-Glucose | chloroplast | 2.7.7.27 | ATYo_0_1G14560 and ATYo_0_2G21240 | -
AGPase_h_EXP_2: G1P adenylyltransferase | Adenosine 5-triphosphate + H+, proton + Glucose 1-phosphate + 0.208674 prot_G00322 + 0.225373 prot_G01258 => Diphosphate, Pyrophosphate + ADP-Glucose | chloroplast | 2.7.7.27 | ATYo_0_1G14560 and ATYo_0_5G26790 | -
AGPase_h_EXP_3: G1P adenylyltransferase | Adenosine 5-triphosphate + H+, proton + Glucose 1-phosphate + 0.227572 prot_G00454 + 0.220574 prot_G01414 => Diphosphate, Pyrophosphate + ADP-Glucose | chloroplast | 2.7.7.27 | ATYo_0_2G21240 and ATYo_0_5G47340 | -
AGPase_h_EXP_4: G1P adenylyltransferase | Adenosine 5-triphosphate + H+, proton + Glucose 1-phosphate + 0.225373 prot_G01258 + 0.220574 prot_G01414 => Diphosphate, Pyrophosphate + ADP-Glucose | chloroplast | 2.7.7.27 | ATYo_0_5G26790 and ATYo_0_5G47340 | -
AGPase_h_EXP_5: G1P adenylyltransferase | Adenosine 5-triphosphate + H+, proton + Glucose 1-phosphate + 0.208674 prot_G00322 + 0.268301 prot_P55230 => Diphosphate, Pyrophosphate + ADP-Glucose | chloroplast | 2.7.7.27 | ATYo_0_1G14560 and At1g27680 | -
AGPase_h_EXP_6: G1P adenylyltransferase | Adenosine 5-triphosphate + H+, proton + Glucose 1-phosphate + 0.220574 prot_G01414 + 0.268301 prot_P55230 => Diphosphate, Pyrophosphate + ADP-Glucose | chloroplast | 2.7.7.27 | ATYo_0_5G47340 and At1g27680 | -
PGM_h: Phosphoglucomutase | beta-D-glucose 6-phosphate + 0.0395638 prot_G01283 => Glucose 1-phosphate | chloroplast | 5.4.2.2 | ATYo_0_5G50690 | -
PGM_h_REV: Phosphoglucomutase (reversible) | Glucose 1-phosphate + 0.11664 prot_G01283 => beta-D-glucose 6-phosphate | chloroplast | 5.4.2.2 | ATYo_0_5G50690 | -
R08639: alpha-D-glucose 1,6-phosphomutase | 2 H+, proton + Glucose 1-phosphate + 0.11664 prot_G01283 => D-Glucose 6-phosphate | chloroplast | 5.4.2.2 | ATYo_0_5G50690 | -
R08639_REV: alpha-D-glucose 1,6-phosphomutase (reversible) | D-Glucose 6-phosphate + 0.0395638 prot_G01283 => 2 H+, proton + Glucose 1-phosphate | chloroplast | 5.4.2.2 | ATYo_0_5G50690 | -
R02740: alpha-D-Glucose 6-phosphate ketol-isomerase | alpha-D-Glucose 6-phosphate + 0.00466817 prot_G01120 => D-Fructose 6-phosphate | chloroplast | 5.3.1.9 | ATYo_0_4G31890 | -
R02740_REV: alpha-D-Glucose 6-phosphate ketol-isomerase (reversible) | D-Fructose 6-phosphate + 0.0239154 prot_G01120 => alpha-D-Glucose 6-phosphate | chloroplast | 5.3.1.9 | ATYo_0_4G31890 | -